oleate biosynthesis I (plants) in Coccomyxa subellipsoidea
Subsystem of Coccomyxa_subellipsoidea_C-169_SEED_model (dengxiao01/model_contorl), a genome-scale metabolic model of Coccomyxa subellipsoidea. It holds 5 reactions and 6 genes.
The model file names no subsystems; reactions are grouped by the subsystem or pathway that their identifiers have in BiGG, VMH, KEGG or MetaCyc, so a group may be only a fragment of its pathway.

reaction | equation | compartment | EC | gene rule | PMID
acyl coa transferase (c18:1(c9)) | ATP + CoA + Oleate => PPi + AMP + H+ + cis-octadec-9-enoyl-coa | endoplasmic_Reticulum_0 | 6.2.1.3 | 54281 or 28164 or 54565 or 60008 | -
acyl coa transferase (c18:1(c9)) | ATP + CoA + Oleate => PPi + AMP + H+ + cis-octadec-9-enoyl-coa | peroxisome_0 | 6.2.1.3 | 54281 or 28164 or 54565 or 60008 | -
RXN-7903 | O2 + Stearoyl-[acyl-carrier protein] + Reduced-ferredoxins <=> 2 H2O + O-(S-(9Z)-octadecenoylpantetheine-4'-phosphoryl)-L-serine residue + Oxidized-ferredoxins | stroma_0 | 1.14.19.2 | 53735 | -
oleoyl acyl carrier protein hydrolase d0 | H2O + H+ + O-(S-(9Z)-octadecenoylpantetheine-4'-phosphoryl)-L-serine residue <=> Oleate + ACP | stroma_0 | 3.1.2.14 | 4465 | -
acyl coa transferase (c18:1(c9)) | ATP + CoA + Oleate => PPi + AMP + H+ + cis-octadec-9-enoyl-coa | stroma_0 | 6.2.1.3 | 54281 or 28164 or 54565 or 60008 | -